De Novo Triacylglycerol Biosynthesis TG(18:1(9Z)/20:0/22:5(4Z,7Z,10Z,13Z,16Z)) (SMP0022205, PW023080)

Organism: Homo sapiens
Category: Metabolic

Reactions
1. NADH + Dihydroxyacetone phosphate + Hydrogen Ion => NAD + Glycerol 3-phosphate; catalyst: Glycerol-3-phosphate dehydrogenase [NAD(+)], cytoplasmic (GPD1)
2. Oleoyl-CoA + Glycerol 3-phosphate => Coenzyme A + LPA(18:1(9Z)/0:0); catalyst: Glycerol-3-phosphate acyltransferase 1, mitochondrial (GPAM)
3. Eicosanoyl-CoA + LPA(18:1(9Z)/0:0) => Coenzyme A + PA(18:1(9Z)/20:0); catalyst: 1-acyl-sn-glycerol-3-phosphate acyltransferase alpha (AGPAT1)
4. Water + PA(18:1(9Z)/20:0) => DG(18:1(9Z)/20:0/0:0) + Phosphate; catalyst: Phosphatidate phosphatase LPIN1 (LPIN1)
5. Osbondoyl-CoA + DG(18:1(9Z)/20:0/0:0) => Coenzyme A + TG(18:1(9Z)/20:0/22:5(4Z,7Z,10Z,13Z,16Z)); catalyst: Diacylglycerol O-acyltransferase 1 (DGAT1)

Linked pathways
Glycolysis via Dihydroxyacetone phosphate

Proteins
Glycerol-3-phosphate acyltransferase 1, mitochondrial (GPAM, Q9HCL2); Glycerol-3-phosphate dehydrogenase [NAD(+)], cytoplasmic (GPD1, P21695); 1-acyl-sn-glycerol-3-phosphate acyltransferase alpha (AGPAT1, Q99943); Diacylglycerol O-acyltransferase 1 (DGAT1, O75907); Phosphatidate phosphatase LPIN1 (LPIN1, Q14693)

Metabolites
Coenzyme A; DG(18:1(9Z)/20:0/0:0); Dihydroxyacetone phosphate; Eicosanoyl-CoA; Glycerol 3-phosphate; Hydrogen Ion; LPA(18:1(9Z)/0:0); NAD; NADH; Oleoyl-CoA; Osbondoyl-CoA; PA(18:1(9Z)/20:0); Phosphate; TG(18:1(9Z)/20:0/22:5(4Z,7Z,10Z,13Z,16Z)); Water

Summary
A triglyceride (TG, triacylglycerol, TAG, or triacylglyceride) is an ester derived from glycerol and three fatty acids. Triglycerides are the main constituents of body fat in humans and other animals, as well as vegetable fat. They are also present in the blood to enable the bidirectional transference of adipose fat and blood glucose from the liver, and are a major component of human skin oils. (Wikipedia) De novo biosynthesis of triglycerides is also known as the phosphatidic acid pathway, and it is mainly associated with the liver and adipose tissue. All membrane-localized enzymes are coloured dark green in the image. First, dihydroxyacetone phosphate (or glycerone phosphate) from glycolysis is used by the cytosolic enzyme glycerol-3-phosphate dehydrogenase [NAD(+)] to synthesize sn-glycerol 3-phosphate. Second, the mitochondrial outer membrane enzyme glycerol-3-phosphate acyltransferase esterifies an acyl-group to the sn-1 position of sn-glycerol 3-phosphate to form 1-acyl-sn-glycerol 3-phosphate (lysophosphatidic acid or LPA). The next three steps are localized to the endoplasmic reticulum membrane. The enzyme 1-acyl-sn-glycerol-3-phosphate acyltransferase converts LPA into phosphatidic acid (1,2-diacyl-sn-glycerol 3-phosphate) by esterifying an acyl-group to the sn-2 position of the glycerol backbone. Next, magnesium-dependent phosphatidate phosphatase catalyzes the conversion of phosphatidic acid into diacylglycerol. Last, the enzyme diacylglycerol O-acyltransferase synthesizes triacylglycerol from diacylglycerol and a fatty acyl-CoA.

References
PMID 18238778, PMID 21873652, PMID 16214399, PMID 8944226, PMID 24549054, PMID 7772607, PMID 14702039, PMID 17974005